Model Exported from COBRA Toolbox (hongzhonglu/yeast_GEM_multi_omics_analysis): Sphingolipid metabolism
Organism: Saccharomyces cerevisiae S288C
16 reactions and 7 genes.

- H2O + phytosphingosine 1-phosphate -> phosphate + phytosphingosine in the cytoplasm. sphingoid base-phosphate phosphatase (phytosphingosine 1-phosphate), encoded by LCB3 or YSR3.
- lignoceric acid + phytosphingosine -> ceramide-2 (C24) + H2O in the cytoplasm. phytoceramidase, encoded by YPC1. model.S(611,708) curated (PR #222)
- ceramide-2 (C24) + H+ + NADPH + oxygen -> ceramide-3 (C24) + H2O + NADP(+) in the cytoplasm. ceramide-3 synthase (24C), encoded by SCS7.
- ceramide-3 (C24) + H+ + NADPH + oxygen -> ceramide-4 (C24) + H2O + NADP(+) in the cytoplasm. ceramide-4 synthase (24C), encoded by SCS7.
- ceramide-2 (C24) + H2O -> lignoceric acid + phytosphingosine in the cytoplasm. dihydroceramidase, encoded by YDC1. model.S(611,299) curated (PR #222)
- lignoceric acid + sphinganine <-> ceramide-1 (C24) + H2O in the cytoplasm. dihydroceramidase, encoded by YDC1. model.S(611,297) curated (PR #222)
- ceramide-1 (C24) + H+ + NADPH + oxygen -> ceramide-2' (C24) + H2O + NADP(+) in the cytoplasm. ceramide-1 hydroxylase (24C), encoded by SCS7.
- H2O + sphinganine 1-phosphate -> phosphate + sphinganine in the cytoplasm. sphingoid base-phosphate phosphatase (sphinganine 1-phosphatase), encoded by LCB3 or YSR3.
- cerotic acid + sphinganine <-> ceramide-1 (C26) + H2O in the cytoplasm. dihydroceramidase, encoded by YDC1. model.S(611,298) curated (PR #222)
- ceramide-1 (C26) + H+ + NADPH + oxygen -> ceramide-2 (C26) + H2O + NADP(+) in the cytoplasm. ceramide-1 hydroxylase (26C), encoded by SUR2.
- ceramide-2 (C26) + H+ + NADPH + oxygen -> ceramide-3 (C26) + H2O + NADP(+) in the cytoplasm. ceramide-3 synthase (26C), encoded by SCS7.
- ceramide-3 (C26) + H+ + NADPH + oxygen -> ceramide-4 (C26) + H2O + NADP(+) in the cytoplasm. ceramide-4 synthase (26C), encoded by SCS7.
- ceramide-2 (C26) + H2O -> cerotic acid + phytosphingosine in the cytoplasm. dihydroceramidase, encoded by YDC1. model.S(611,300) curated (PR #222)
- ceramide-1 (C26) + H+ + NADPH + oxygen -> ceramide-2' (C26) + H2O + NADP(+) in the cytoplasm. ceramide-1 hydroxylase (26C), encoded by SCS7.
- H2O + NAD + 2-Propynal <-> 2 H+ + NADH + Propynoate in the cytoplasm. 2-Propyn-1-al:NAD+ oxidoreductase, encoded by HFD1. added after new annotation (PR #142)
- H2O + NAD + 3alpha,7alpha-Dihydroxy-5beta-cholestan-26-al <-> 2 H+ + NADH + 3alpha,7alpha-Dihydroxy-5beta-cholestanate in the cytoplasm. 3alpha,7alpha-Dihydroxy-5beta-cholestan-26-al:NAD+ oxidoreductase, encoded by HFD1. added after new annotation (PR #142)

Genes: SCS7, SUR2, YDC1, YPC1, LCB3, YSR3, HFD1